Biosynthesis of nucleotide sugars - Halomonas sp. A3H3
KEGG pathway haah01250
Organism: Halomonas sp. A3H3 (Prokaryotes > Bacteria > other Gammaproteobacteria > Halomonas)
The steps and any description are KEGG's general ones. This genome's genes are matched to them by orthology.
Only part of this genome's gene assignments is listed here.
Class: Pathway map

UDP-MurNAc biosynthesis, Fru-6P => UDP-MurNAc (module M00995, complete in this genome):
(1) D-Fructose 6-phosphate => D-Glucosamine 6-phosphate. L-Glutamine + D-Fructose 6-phosphate <=> L-Glutamate + D-Glucosamine 6-phosphate (R00768, EC 2.6.1.16). Catalysed by glutamine---fructose-6-phosphate transaminase (isomerizing): glmS (HALA3H3_360083), glmS (HALA3H3_990004).
(2) D-Glucosamine 6-phosphate => alpha-D-Glucosamine 1-phosphate. alpha-D-Glucosamine 1-phosphate <=> D-Glucosamine 6-phosphate (R02060, EC 5.4.2.10). Catalysed by phosphoglucosamine mutase: glmM (HALA3H3_310030), glmM (HALA3H3_980007).
(3) alpha-D-Glucosamine 1-phosphate => N-Acetyl-alpha-D-glucosamine 1-phosphate. Acetyl-CoA + alpha-D-Glucosamine 1-phosphate <=> CoA + N-Acetyl-alpha-D-glucosamine 1-phosphate (R05332, EC 2.3.1.157). Catalysed by bifunctional UDP-N-acetylglucosamine pyrophosphorylase / glucosamine-1-phosphate N-acetyltransferase: glmU (HALA3H3_360082).
(4) N-Acetyl-alpha-D-glucosamine 1-phosphate => UDP-N-acetyl-alpha-D-glucosamine. UTP + N-Acetyl-alpha-D-glucosamine 1-phosphate <=> Diphosphate + UDP-N-acetyl-alpha-D-glucosamine (R00416, EC 2.7.7.23). Catalysed by bifunctional UDP-N-acetylglucosamine pyrophosphorylase / glucosamine-1-phosphate N-acetyltransferase: glmU.
(5) UDP-N-acetyl-alpha-D-glucosamine => UDP-N-acetyl-3-(1-carboxyvinyl)-D-glucosamine. Phosphoenolpyruvate + UDP-N-acetyl-alpha-D-glucosamine <=> UDP-N-acetyl-3-(1-carboxyvinyl)-D-glucosamine + Orthophosphate (R00660, EC 2.5.1.7). Catalysed by UDP-N-acetylglucosamine 1-carboxyvinyltransferase: murA (HALA3H3_950080).
(6) UDP-N-acetyl-3-(1-carboxyvinyl)-D-glucosamine => UDP-N-acetylmuramate. UDP-N-acetylmuramate + NAD+ <=> UDP-N-acetyl-3-(1-carboxyvinyl)-D-glucosamine + NADH + H+ (R03191, EC 1.3.1.98). Catalysed by UDP-N-acetylmuramate dehydrogenase: murB (HALA3H3_950028). Alternatively: UDP-N-acetylmuramate + NADP+ <=> UDP-N-acetyl-3-(1-carboxyvinyl)-D-glucosamine + NADPH + H+ (R03192, EC 1.3.1.98). Catalysed by UDP-N-acetylmuramate dehydrogenase: murB.

ADP-LDmanHep biosynthesis, sedoheptulose-7P => ADP-LDmanHep (module M00064, complete in this genome):
(1) Sedoheptulose 7-phosphate <=> D-glycero-beta-D-manno-Heptose 7-phosphate (R05645, EC 5.3.1.28). Catalysed by D-sedoheptulose 7-phosphate isomerase: gmhA (HALA3H3_950065).
(2) D-glycero-beta-D-manno-Heptose 7-phosphate => D-glycero-beta-D-manno-Heptose 1,7-bisphosphate. ATP + D-glycero-beta-D-manno-Heptose 7-phosphate <=> ADP + D-glycero-beta-D-manno-Heptose 1,7-bisphosphate (R05646, EC 2.7.1.167). Catalysed by D-beta-D-heptose 7-phosphate kinase / D-beta-D-heptose 1-phosphate adenosyltransferase: hldE (HALA3H3_360023).
(3) D-glycero-beta-D-manno-Heptose 1,7-bisphosphate => D-glycero-beta-D-manno-Heptose 1-phosphate. D-glycero-beta-D-manno-Heptose 1,7-bisphosphate + H2O <=> D-glycero-beta-D-manno-Heptose 1-phosphate + Orthophosphate (R05647, EC 3.1.3.82). Catalysed by D-glycero-D-manno-heptose 1,7-bisphosphate phosphatase: gmhB (HALA3H3_360037).
(4) D-glycero-beta-D-manno-Heptose 1-phosphate => ADP-D-glycero-beta-D-manno-heptose. ATP + D-glycero-beta-D-manno-Heptose 1-phosphate <=> Diphosphate + ADP-D-glycero-beta-D-manno-heptose (R05644, EC 2.7.7.70). Catalysed by D-beta-D-heptose 7-phosphate kinase / D-beta-D-heptose 1-phosphate adenosyltransferase: hldE.
(5) ADP-D-glycero-beta-D-manno-heptose <=> ADP-L-glycero-beta-D-manno-heptose (R05176, EC 5.1.3.20). Catalysed by ADP-L-glycero-D-manno-heptose 6-epimerase: waaD (HALA3H3_360034).

CMP-KDO biosynthesis, ribulose-5P => CMP-KDO (module M00063, complete in this genome):
(1) D-Ribulose 5-phosphate => D-Arabinose 5-phosphate. D-Arabinose 5-phosphate <=> D-Ribulose 5-phosphate (R01530, EC 5.3.1.13). Catalysed by arabinose-5-phosphate isomerase: kdsD (HALA3H3_950087).
(2) D-Arabinose 5-phosphate => 3-Deoxy-D-manno-octulosonate 8-phosphate. 3-Deoxy-D-manno-octulosonate 8-phosphate + Orthophosphate <=> Phosphoenolpyruvate + D-Arabinose 5-phosphate + H2O (R03254, EC 2.5.1.55). Catalysed by 2-dehydro-3-deoxyphosphooctonate aldolase (KDO 8-P synthase): kdsA (HALA3H3_180051).
(3) 3-Deoxy-D-manno-octulosonate 8-phosphate => 3-Deoxy-D-manno-octulosonate. 3-Deoxy-D-manno-octulosonate 8-phosphate + H2O <=> 3-Deoxy-D-manno-octulosonate + Orthophosphate (R03350, EC 3.1.3.45). Catalysed by 3-deoxy-D-manno-octulosonate 8-phosphate phosphatase (KDO 8-P phosphatase): kdsC (HALA3H3_950088).
(4) 3-Deoxy-D-manno-octulosonate => CMP-3-deoxy-D-manno-octulosonate. CTP + 3-Deoxy-D-manno-octulosonate <=> Diphosphate + CMP-3-deoxy-D-manno-octulosonate (R03351, EC 2.7.7.38). Catalysed by 3-deoxy-manno-octulosonate cytidylyltransferase (CMP-KDO synthetase): kdsB (HALA3H3_950030).

UDP-Glc biosynthesis, Glc => UDP-Glc (module M00549, complete in this genome):
(1) alpha-D-Glucose => alpha-D-Glucose 6-phosphate. ATP + alpha-D-Glucose <=> ADP + alpha-D-Glucose 6-phosphate (R01786, EC 2.7.1.2). Catalysed by glucokinase: glk (HALA3H3_800110).
(2) alpha-D-Glucose 6-phosphate => D-Glucose 1-phosphate. D-Glucose 1-phosphate <=> alpha-D-Glucose 6-phosphate (R00959, EC 5.4.2.2). Catalysed by phosphoglucomutase: pgm (HALA3H3_970027); phosphomannomutase / phosphoglucomutase: algC (HALA3H3_210138).
(3) D-Glucose 1-phosphate => UDP-glucose. UTP + D-Glucose 1-phosphate <=> Diphosphate + UDP-glucose (R00289, EC 2.7.7.9). Catalysed by UTP--glucose-1-phosphate uridylyltransferase: galF (HALA3H3_880099).

dTDP-L-Rha biosynthesis, Glc-1P => dTDP-L-Rha (module M00793, complete in this genome):
(1) D-Glucose 1-phosphate => dTDP-glucose. dTTP + D-Glucose 1-phosphate <=> Diphosphate + dTDP-glucose (R02328, EC 2.7.7.24). Catalysed by glucose-1-phosphate thymidylyltransferase: rmlA (HALA3H3_990013).
(2) dTDP-glucose => dTDP-4-oxo-6-deoxy-D-glucose. dTDP-glucose <=> dTDP-4-oxo-6-deoxy-D-glucose + H2O (R06513, EC 4.2.1.46). Catalysed by dTDP-glucose 4,6-dehydratase: rmlB (HALA3H3_990016).
(3) dTDP-4-oxo-6-deoxy-D-glucose <=> dTDP-4-dehydro-beta-L-rhamnose (R06514, EC 5.1.3.13). Catalysed by dTDP-4-dehydrorhamnose 3,5-epimerase: rmlC (HALA3H3_30096), rmlC (HALA3H3_990012).
(4) dTDP-4-dehydro-beta-L-rhamnose => dTDP-L-rhamnose. Reaction R02777.

GDP-DDmanHep biosynthesis, sedoheptulose-7P => GDP-DDmanHep (module M01028, partly present):
(1) Sedoheptulose 7-phosphate <=> D-glycero-alpha-D-manno-Heptose 7-phosphate (R09769, EC 5.3.1.28). Catalysed by D-sedoheptulose 7-phosphate isomerase: gmhA.
(2) D-glycero-alpha-D-manno-Heptose 7-phosphate => D-glycero-alpha-D-manno-Heptose 1,7-bisphosphate. Reaction R09770.
(3) D-glycero-alpha-D-manno-Heptose 1,7-bisphosphate => D-glycero-alpha-D-manno-Heptose 1-phosphate. D-glycero-alpha-D-manno-Heptose 1,7-bisphosphate + H2O <=> D-glycero-alpha-D-manno-Heptose 1-phosphate + Orthophosphate (R09771, EC 3.1.3.83). Catalysed by D-glycero-D-manno-heptose 1,7-bisphosphate phosphatase: gmhB.
(4) D-glycero-alpha-D-manno-Heptose 1-phosphate => GDP-D-glycero-alpha-D-manno-heptose. Reaction R09772.

UDP-GalNAcA biosynthesis, UDP-GlcNAc => UDP-GalNAcA (module M01036, partly present):
(1) UDP-N-acetyl-alpha-D-glucosamine => UDP-N-acetyl-2-amino-2-deoxy-D-glucuronate. UDP-N-acetyl-alpha-D-glucosamine + 2 NAD+ + H2O <=> UDP-N-acetyl-2-amino-2-deoxy-D-glucuronate + 2 NADH + 2 H+ (R00421, EC 1.1.1.136). Catalysed by UDP-N-acetyl-D-glucosamine/UDP-N-acetyl-D-galactosamine dehydrogenase: vipA (HALA3H3_990011).
(2) UDP-N-acetyl-2-amino-2-deoxy-D-glucuronate <=> UDP-N-acetyl-D-galactosaminuronic acid. Reaction R08706.
(3) From the substrate of step 1: UDP-N-acetyl-alpha-D-glucosamine <=> UDP-N-acetyl-D-galactosamine. Reaction R00418.
(4) UDP-N-acetyl-D-galactosamine => UDP-N-acetyl-D-galactosaminuronic acid. UDP-N-acetyl-D-galactosamine + 2 NAD+ + H2O <=> UDP-N-acetyl-D-galactosaminuronic acid + 2 NADH + 2 H+ (R06894, EC 1.1.1.-). Catalysed by UDP-N-acetyl-D-glucosamine/UDP-N-acetyl-D-galactosamine dehydrogenase: vipA.

GDP-Man biosynthesis, Man => GDP-Man (module M01015, partly present):
(1) D-Mannose => D-Mannose 6-phosphate. Reaction R01326.
(2) D-Mannose 6-phosphate <=> D-Mannose 1-phosphate (R01818, EC 5.4.2.8). Catalysed by phosphomannomutase: manB (HALA3H3_30002); phosphomannomutase / phosphoglucomutase: algC.
(3) D-Mannose 1-phosphate => GDP-mannose. GTP + D-Mannose 1-phosphate <=> Diphosphate + GDP-mannose (R00885, EC 2.7.7.13). Catalysed by mannose-1-phosphate guanylyltransferase: xanB (HALA3H3_20025).

Further reactions:
UDP-N-acetyl-alpha-D-glucosamine => UDP-2-acetamido-4-dehydro-2,6-dideoxyglucose. UDP-N-acetyl-alpha-D-glucosamine <=> UDP-2-acetamido-4-dehydro-2,6-dideoxyglucose + H2O (R10266, EC 4.2.1.135). Catalysed by UDP-N-acetylglucosamine 4,6-dehydratase: capD (HALA3H3_910013).
D-Glucose 1-phosphate => CDP-glucose. CTP + D-Glucose 1-phosphate <=> Diphosphate + CDP-glucose (R00956, EC 2.7.7.33). Catalysed by glucose-1-phosphate cytidylyltransferase: rfbF (HALA3H3_30098).
1,6-Anhydro-N-acetyl-beta-muramate => N-Acetylmuramic acid 6-phosphate. ATP + 1,6-Anhydro-N-acetyl-beta-muramate + H2O <=> ADP + N-Acetylmuramic acid 6-phosphate (R12755, EC 2.7.1.170). Catalysed by anhydro-N-acetylmuramic acid kinase: anmK (HALA3H3_300002).
alpha-D-Glucose 6-phosphate <=> D-Fructose 6-phosphate (R13199, EC 5.3.1.9). Catalysed by glucose-6-phosphate isomerase: pgi (HALA3H3_800071), pgi (HALA3H3_960014).

Modules complete in this genome:
CMP-KDO biosynthesis, ribulose-5P => CMP-KDO (M00063)
ADP-LDmanHep biosynthesis, sedoheptulose-7P => ADP-LDmanHep (M00064)
UDP-Glc biosynthesis, Glc => UDP-Glc (M00549)
dTDP-L-Rha biosynthesis, Glc-1P => dTDP-L-Rha (M00793)
UDP-GlcNAc biosynthesis, prokaryotes, Fru-6P => UDP-GlcNAc (M00909)
UDP-MurNAc biosynthesis, Fru-6P => UDP-MurNAc (M00995)
UDP-MurNAc biosynthesis, anhMurNAc => UDP-MurNAc (M00996)
